One subsystem of Clostridium_perfringens_ATCC_13124_SEED_model (Waschina/gapseqEval), a genome-scale metabolic model of Clostridium perfringens ATCC 13124: 8 reactions and 5 genes.
The model file names no subsystems; reactions are grouped by the subsystem or pathway that their identifiers have in BiGG, VMH, KEGG or MetaCyc, so a group may be only a fragment of its pathway.

reaction | equation | compartment | EC | gene rule | PMID
Acetyl-L,L-diaminopimelate aminotransferase | 2-Oxoglutarate + N-acetyl-LL-2,6-diaminopimelate <=> L-Glutamate + L-2-Acetamido-6-oxopimelate | cytosol_0 | 2.6.1.- | fig|195103.10.peg.2103 | -
Acetyl-CoA:L-2,3,4,5-tetrahydrodipicolinate N2-acetyltransferase | H2O + Acetyl-CoA + tetrahydrodipicolinate <=> CoA + L-2-Acetamido-6-oxopimelate | cytosol_0 | 2.3.1.89 | fig|195103.10.peg.2105 | -
N6-Acetyl-LL-2,6-diaminoheptanedioate amidohydrolase | H2O + N-acetyl-LL-2,6-diaminopimelate <=> Acetate + LL-2,6-Diaminopimelate | cytosol_0 | 3.5.1.47 | fig|195103.10.peg.1368 | -
LL-2,6-Diaminoheptanedioate 2-epimerase | LL-2,6-Diaminopimelate <=> meso-2,6-Diaminopimelate | cytosol_0 | 5.1.1.7 | fig|195103.10.peg.2045 | -
meso 2 6 diaminoheptanedioate carboxy lyase L lysine forming | H+ + meso-2,6-Diaminopimelate <=> CO2 + L-Lysine | cytosol_0 | 4.1.1.20 | fig|195103.10.peg.554 | -
UDP N acetylmuramoyl L alanyl D glutamate L meso 2 6 diaminoheptanedioate gamma ligase ADP forming | UDP-N-acetylmuramoyl-L-alanyl-D-glutamate + ATP + meso-2,6-Diaminopimelate => ADP + H+ + Phosphate + UDP-N-acetylmuramoyl-L-alanyl-D-gamma-glutamyl-meso-2-6-diaminopimelate | cytosol_0 | 6.3.2.13 | unknown gene | -
UDP N acetylmuramoyl L alanyl D glutamyl meso 2 6 diaminoheptanedioate D alanyl D alanine ligaseADP forming | UDP-N-acetylmuramoyl-L-alanyl-D-gamma-glutamyl-meso-2-6-diaminopimelate + ATP + Ala-Ala => H+ + Phosphate + ADP + UDP-N-acetylmuramoyl-L-alanyl-D-glutamyl-6-carboxy-L-lysyl-D-alanyl- D-alanine | cytosol_0 | 6.3.2.10, 6.3.2.15 | unknown gene | -
rxn03012 | L-2-Amino-6-oxopimelate => H2O + H+ + tetrahydrodipicolinate | cytosol_0 | 3.5.99.- | unknown gene | -

Genes: fig|195103.10.peg.2103, fig|195103.10.peg.2105, fig|195103.10.peg.2045, fig|195103.10.peg.1368, fig|195103.10.peg.554

Subsystem: Lysine biosynthesis